Pathway: Fatty acid metabolism - Clostridium novyi
KEGG pathway cno01212
Organism: Clostridium novyi (Prokaryotes > Bacteria > Clostridia > Clostridium)
The steps and any description are KEGG's general ones. This genome's genes are matched to them by orthology.
Class: Pathway map

## Fatty acid biosynthesis, elongation (module M00083, complete in this genome)
1. Acetyl-[acyl-carrier protein] + Malonyl-[acyl-carrier protein] => Acetoacetyl-[acp]. Acetyl-[acyl-carrier protein] + Malonyl-[acyl-carrier protein] <=> Acetoacetyl-[acp] + CO2 + Acyl-carrier protein (R04355, EC 2.3.1.179). Catalysed by 3-oxoacyl-[acyl-carrier-protein] synthase II: NT01CX_0926.
2. Acetoacetyl-[acp] => (3R)-3-Hydroxybutanoyl-[acyl-carrier protein]. (3R)-3-Hydroxybutanoyl-[acyl-carrier protein] + NADP+ <=> Acetoacetyl-[acp] + NADPH + H+ (R04533, EC 1.1.1.100). Catalysed by 3-oxoacyl-[acyl-carrier protein] reductase: NT01CX_0355, fabG (NT01CX_0925).
3. (3R)-3-Hydroxybutanoyl-[acyl-carrier protein] => But-2-enoyl-[acyl-carrier protein]. (3R)-3-Hydroxybutanoyl-[acyl-carrier protein] <=> But-2-enoyl-[acyl-carrier protein] + H2O (R04428, EC 4.2.1.59). Catalysed by 3-hydroxyacyl-[acyl-carrier-protein] dehydratase: fabZ (NT01CX_0928).
4. But-2-enoyl-[acyl-carrier protein] => Butyryl-[acp]. Butyryl-[acp] + NAD+ <=> But-2-enoyl-[acyl-carrier protein] + NADH + H+ (R04429, EC 1.3.1.9). Catalysed by enoyl-[acyl-carrier protein] reductase II: NT01CX_0923.
5. Butyryl-[acp] + Malonyl-[acyl-carrier protein] => 3-Oxohexanoyl-[acp]. Butyryl-[acp] + Malonyl-[acyl-carrier protein] <=> 3-Oxohexanoyl-[acp] + CO2 + Acyl-carrier protein (R04952, EC 2.3.1.179). Catalysed by 3-oxoacyl-[acyl-carrier-protein] synthase II: NT01CX_0926.
6. 3-Oxohexanoyl-[acp] => (3R)-3-Hydroxyhexanoyl-[acyl-carrier protein]. (3R)-3-Hydroxyhexanoyl-[acyl-carrier protein] + NADP+ <=> 3-Oxohexanoyl-[acp] + NADPH + H+ (R04953, EC 1.1.1.100). Catalysed by 3-oxoacyl-[acyl-carrier protein] reductase: NT01CX_0355, fabG.
7. (3R)-3-Hydroxyhexanoyl-[acyl-carrier protein] => trans-Hex-2-enoyl-[acp]. (3R)-3-Hydroxyhexanoyl-[acyl-carrier protein] <=> trans-Hex-2-enoyl-[acp] + H2O (R04954, EC 4.2.1.59). Catalysed by 3-hydroxyacyl-[acyl-carrier-protein] dehydratase: fabZ.
8. trans-Hex-2-enoyl-[acp] => Hexanoyl-[acp]. Hexanoyl-[acp] + NAD+ <=> trans-Hex-2-enoyl-[acp] + NADH + H+ (R04955, EC 1.3.1.9). Catalysed by enoyl-[acyl-carrier protein] reductase II: NT01CX_0923.
9. Hexanoyl-[acp] + Malonyl-[acyl-carrier protein] => 3-Oxooctanoyl-[acp]. Hexanoyl-[acp] + Malonyl-[acyl-carrier protein] <=> 3-Oxooctanoyl-[acp] + CO2 + Acyl-carrier protein (R04957, EC 2.3.1.179). Catalysed by 3-oxoacyl-[acyl-carrier-protein] synthase II: NT01CX_0926.
10. 3-Oxooctanoyl-[acp] => (3R)-3-Hydroxyoctanoyl-[acyl-carrier protein]. (3R)-3-Hydroxyoctanoyl-[acyl-carrier protein] + NADP+ <=> 3-Oxooctanoyl-[acp] + NADPH + H+ (R04536, EC 1.1.1.100). Catalysed by 3-oxoacyl-[acyl-carrier protein] reductase: NT01CX_0355, fabG.
11. (3R)-3-Hydroxyoctanoyl-[acyl-carrier protein] => trans-Oct-2-enoyl-[acp]. (3R)-3-Hydroxyoctanoyl-[acyl-carrier protein] <=> trans-Oct-2-enoyl-[acp] + H2O (R04537, EC 4.2.1.59). Catalysed by 3-hydroxyacyl-[acyl-carrier-protein] dehydratase: fabZ.
12. trans-Oct-2-enoyl-[acp] => Octanoyl-[acp]. Octanoyl-[acp] + NAD+ <=> trans-Oct-2-enoyl-[acp] + NADH + H+ (R04958, EC 1.3.1.9). Catalysed by enoyl-[acyl-carrier protein] reductase II: NT01CX_0923.
13. Octanoyl-[acp] + Malonyl-[acyl-carrier protein] => 3-Oxodecanoyl-[acp]. Octanoyl-[acp] + Malonyl-[acyl-carrier protein] <=> 3-Oxodecanoyl-[acp] + CO2 + Acyl-carrier protein (R04960, EC 2.3.1.179). Catalysed by 3-oxoacyl-[acyl-carrier-protein] synthase II: NT01CX_0926.
14. 3-Oxodecanoyl-[acp] => (3R)-3-Hydroxydecanoyl-[acyl-carrier protein]. (3R)-3-Hydroxydecanoyl-[acyl-carrier protein] + NADP+ <=> 3-Oxodecanoyl-[acp] + NADPH (R04534, EC 1.1.1.100). Catalysed by 3-oxoacyl-[acyl-carrier protein] reductase: NT01CX_0355, fabG.
15. (3R)-3-Hydroxydecanoyl-[acyl-carrier protein] => trans-Dec-2-enoyl-[acp]. (3R)-3-Hydroxydecanoyl-[acyl-carrier protein] <=> trans-Dec-2-enoyl-[acp] + H2O (R04535, EC 4.2.1.59). Catalysed by 3-hydroxyacyl-[acyl-carrier-protein] dehydratase: fabZ.
16. trans-Dec-2-enoyl-[acp] => Decanoyl-[acp]. Decanoyl-[acp] + NAD+ <=> trans-Dec-2-enoyl-[acp] + NADH + H+ (R04961, EC 1.3.1.9). Catalysed by enoyl-[acyl-carrier protein] reductase II: NT01CX_0923.
17. Decanoyl-[acp] + Malonyl-[acyl-carrier protein] => 3-Oxododecanoyl-[acp]. Decanoyl-[acp] + Malonyl-[acyl-carrier protein] <=> 3-Oxododecanoyl-[acp] + CO2 + Acyl-carrier protein (R04963, EC 2.3.1.179). Catalysed by 3-oxoacyl-[acyl-carrier-protein] synthase II: NT01CX_0926.
18. 3-Oxododecanoyl-[acp] => (3R)-3-Hydroxydodecanoyl-[acyl-carrier protein]. (3R)-3-Hydroxydodecanoyl-[acyl-carrier protein] + NADP+ <=> 3-Oxododecanoyl-[acp] + NADPH + H+ (R04964, EC 1.1.1.100). Catalysed by 3-oxoacyl-[acyl-carrier protein] reductase: NT01CX_0355, fabG.
19. (3R)-3-Hydroxydodecanoyl-[acyl-carrier protein] => trans-Dodec-2-enoyl-[acp]. (3R)-3-Hydroxydodecanoyl-[acyl-carrier protein] <=> trans-Dodec-2-enoyl-[acp] + H2O (R04965, EC 4.2.1.59). Catalysed by 3-hydroxyacyl-[acyl-carrier-protein] dehydratase: fabZ.
20. trans-Dodec-2-enoyl-[acp] => Dodecanoyl-[acyl-carrier protein]. Dodecanoyl-[acyl-carrier protein] + NAD+ <=> trans-Dodec-2-enoyl-[acp] + NADH + H+ (R04724, EC 1.3.1.9). Catalysed by enoyl-[acyl-carrier protein] reductase II: NT01CX_0923.
21. Dodecanoyl-[acyl-carrier protein] + Malonyl-[acyl-carrier protein] => 3-Oxotetradecanoyl-[acp]. Dodecanoyl-[acyl-carrier protein] + Malonyl-[acyl-carrier protein] <=> 3-Oxotetradecanoyl-[acp] + CO2 + Acyl-carrier protein (R04726, EC 2.3.1.179). Catalysed by 3-oxoacyl-[acyl-carrier-protein] synthase II: NT01CX_0926.
22. 3-Oxotetradecanoyl-[acp] => (3R)-3-Hydroxytetradecanoyl-[acyl-carrier protein]. (3R)-3-Hydroxytetradecanoyl-[acyl-carrier protein] + NADP+ <=> 3-Oxotetradecanoyl-[acp] + NADPH + H+ (R04566, EC 1.1.1.100). Catalysed by 3-oxoacyl-[acyl-carrier protein] reductase: NT01CX_0355, fabG.
23. (3R)-3-Hydroxytetradecanoyl-[acyl-carrier protein] => trans-Tetradec-2-enoyl-[acp]. (3R)-3-Hydroxytetradecanoyl-[acyl-carrier protein] <=> trans-Tetradec-2-enoyl-[acp] + H2O (R04568, EC 4.2.1.59). Catalysed by 3-hydroxyacyl-[acyl-carrier-protein] dehydratase: fabZ.
24. trans-Tetradec-2-enoyl-[acp] => Tetradecanoyl-[acp]. Tetradecanoyl-[acp] + NAD+ <=> trans-Tetradec-2-enoyl-[acp] + NADH + H+ (R04966, EC 1.3.1.9). Catalysed by enoyl-[acyl-carrier protein] reductase II: NT01CX_0923.
25. Tetradecanoyl-[acp] + Malonyl-[acyl-carrier protein] => 3-Oxohexadecanoyl-[acp]. Tetradecanoyl-[acp] + Malonyl-[acyl-carrier protein] <=> 3-Oxohexadecanoyl-[acp] + CO2 + Acyl-carrier protein (R04968, EC 2.3.1.179). Catalysed by 3-oxoacyl-[acyl-carrier-protein] synthase II: NT01CX_0926.
26. 3-Oxohexadecanoyl-[acp] => (3R)-3-Hydroxypalmitoyl-[acyl-carrier protein]. (3R)-3-Hydroxypalmitoyl-[acyl-carrier protein] + NADP+ <=> 3-Oxohexadecanoyl-[acp] + NADPH + H+ (R04543, EC 1.1.1.100). Catalysed by 3-oxoacyl-[acyl-carrier protein] reductase: NT01CX_0355, fabG.
27. (3R)-3-Hydroxypalmitoyl-[acyl-carrier protein] => trans-Hexadec-2-enoyl-[acp]. (3R)-3-Hydroxypalmitoyl-[acyl-carrier protein] <=> trans-Hexadec-2-enoyl-[acp] + H2O (R04544, EC 4.2.1.59). Catalysed by 3-hydroxyacyl-[acyl-carrier-protein] dehydratase: fabZ.
28. trans-Hexadec-2-enoyl-[acp] => Hexadecanoyl-[acp]. Hexadecanoyl-[acp] + NAD+ <=> trans-Hexadec-2-enoyl-[acp] + NADH + H+ (R04969, EC 1.3.1.9). Catalysed by enoyl-[acyl-carrier protein] reductase II: NT01CX_0923.

## Fatty acid biosynthesis, initiation (module M00082, complete in this genome)
1. Acetyl-CoA => Malonyl-CoA. ATP + Acetyl-CoA + HCO3- <=> ADP + Orthophosphate + Malonyl-CoA (R00742, EC 6.4.1.2). Catalysed by acetyl-CoA carboxylase, biotin carboxylase subunit: accC (NT01CX_0929); acetyl-CoA carboxylase carboxyl transferase subunit alpha: accA (NT01CX_0931); acetyl-CoA carboxylase carboxyl transferase subunit beta: accD (NT01CX_0930); acetyl-CoA carboxylase biotin carboxyl carrier protein: accB (NT01CX_0927).
2. Malonyl-CoA => Malonyl-[acyl-carrier protein]. Malonyl-CoA + Acyl-carrier protein <=> CoA + Malonyl-[acyl-carrier protein] (R01626, EC 2.3.1.39). Catalysed by [acyl-carrier-protein] S-malonyltransferase: fabD (NT01CX_0924).
3. From the substrate of step 1: Acetyl-CoA => Acetyl-[acyl-carrier protein]. Reaction R01624. No gene is listed for this step.
4. Acetyl-[acyl-carrier protein] + Malonyl-[acyl-carrier protein] => Acetoacetyl-[acp]. Reaction R04355 (NT01CX_0926), as in step 1 of module M00083.
Alternative to steps 3-4: Acetyl-CoA + Malonyl-[acyl-carrier protein] => Acetoacetyl-[acp]. Acetyl-CoA + Malonyl-[acyl-carrier protein] <=> Acetoacetyl-[acp] + CoA + CO2 (R10707, EC 2.3.1.180). Catalysed by 3-oxoacyl-[acyl-carrier-protein] synthase III: NT01CX_0098, NT01CX_0921, NT01CX_2292.

## Further reactions
Hexanoyl-CoA => trans-Hex-2-enoyl-CoA. Hexanoyl-CoA + FAD <=> trans-Hex-2-enoyl-CoA + FADH2 (R04751, EC 1.3.8.1). Catalysed by butyryl-CoA dehydrogenase: NT01CX_0473, NT01CX_2324.
3-Oxohexanoyl-CoA <=> Butanoyl-CoA + Acetyl-CoA. Acetyl-CoA + Butanoyl-CoA <=> CoA + 3-Oxohexanoyl-CoA (R01177, EC 2.3.1.9). Catalysed by acetyl-CoA C-acetyltransferase: NT01CX_0538, NT01CX_0603.
Butanoyl-CoA <=> Crotonoyl-CoA. Butanoyl-CoA + FAD <=> FADH2 + Crotonoyl-CoA (R01175, EC 1.3.8.1). Catalysed by butyryl-CoA dehydrogenase: NT01CX_0473, NT01CX_2324.
Acetoacetyl-CoA <=> Acetyl-CoA. 2 Acetyl-CoA <=> CoA + Acetoacetyl-CoA (R00238, EC 2.3.1.9). Catalysed by acetyl-CoA C-acetyltransferase: NT01CX_0538, NT01CX_0603.
Hexadecanoyl-[acp] => 3-Oxostearoyl-[acp]. Hexadecanoyl-[acp] + Malonyl-[acyl-carrier protein] <=> 3-Oxostearoyl-[acp] + Acyl-carrier protein + CO2 (R07762, EC 2.3.1.179). Catalysed by 3-oxoacyl-[acyl-carrier-protein] synthase II: NT01CX_0926.
3-Oxostearoyl-[acp] => (3R)-3-Hydroxyoctadecanoyl-[acyl-carrier protein]. 3-Oxostearoyl-[acp] + NADPH + H+ <=> (3R)-3-Hydroxyoctadecanoyl-[acyl-carrier protein] + NADP+ (R07763, EC 1.1.1.100). Catalysed by 3-oxoacyl-[acyl-carrier protein] reductase: NT01CX_0355, fabG.
(3R)-3-Hydroxyoctadecanoyl-[acyl-carrier protein] => (2E)-Octadecenoyl-[acp]. (3R)-3-Hydroxyoctadecanoyl-[acyl-carrier protein] <=> (2E)-Octadecenoyl-[acp] + H2O (R07764, EC 2.3.1.-, 4.2.1.-). Catalysed by 3-hydroxyacyl-[acyl-carrier-protein] dehydratase: fabZ.
(2E)-Octadecenoyl-[acp] => Octadecanoyl-[acyl-carrier protein]. (2E)-Octadecenoyl-[acp] + NADH + H+ <=> Octadecanoyl-[acyl-carrier protein] + NAD+ (R07765, EC 1.3.1.9). Catalysed by enoyl-[acyl-carrier protein] reductase II: NT01CX_0923.

## Modules complete in this genome
Fatty acid biosynthesis, initiation (M00082)
Fatty acid biosynthesis, elongation (M00083)

## Related pathways
Citrate cycle (TCA cycle)
